A KEGG organism pathway
Organism: Janthinobacterium sp. Marseille (Prokaryotes > Bacteria > Betaproteobacteria > Janthinobacterium)
The steps and any description are KEGG's general ones. This genome's genes are matched to them by orthology.
Only part of this genome's gene assignments is listed here.

## Reactions
- UDP-alpha-D-galactose <=> UDP-glucose. UDP-glucose <=> UDP-alpha-D-galactose (R00291, EC 5.1.3.2). Catalysed by UDP-glucose 4-epimerase: galE (mma_0644).
- D-Glucose 1-phosphate <=> UDP-glucose. UTP + D-Glucose 1-phosphate <=> Diphosphate + UDP-glucose (R00289, EC 2.7.7.9). Catalysed by UTP--glucose-1-phosphate uridylyltransferase: galU (mma_2064); UTP---glucose-1-phosphate uridylyltransferase: mpg (mma_0645).
- D-Glucose 1-phosphate <=> alpha-D-Glucose 6-phosphate (R00959, EC 5.4.2.2). Catalysed by phosphomannomutase / phosphoglucomutase: algC (mma_2943).

This pathway is Galactose metabolism - Janthinobacterium sp. Marseille.
KEGG pathway mms00052
Class: Metabolism > Carbohydrate metabolism
